Valine, leucine and isoleucine biosynthesis in an organism or community that the file does not name
Subsystem of TobliquusAS611_SEED_model (emilpaulitz/PCM), a genome-scale metabolic model of an organism or community that the file does not name. It holds 8 reactions and 17 genes.
The model file names no subsystems; reactions are grouped by the subsystem or pathway that their identifiers have in BiGG, VMH, KEGG or MetaCyc, so a group may be only a fragment of its pathway.

reaction | equation | compartment | EC | gene rule | PMID
3-Isopropylmalate hydro-lyase | 3-Isopropylmalate <-> H2O + 2-Isopropylmaleate | stroma_0 | 4.2.1.33 | KAF8057883.1 or KAF6266247.1 or EC189160.1 or EC186891.1 or EC187209.1 or KAF6259851.1 or KAF8058925.1 | -
2-Isopropylmalate hydro-lyase | 2-Isopropylmalate <-> H2O + 2-Isopropylmaleate | stroma_0 | 4.2.1.33 | KAF8057883.1 or KAF6266247.1 or EC189160.1 or EC186891.1 or EC187209.1 or KAF6259851.1 or KAF8058925.1 | -
3-Isopropylmalate:NAD+ oxidoreductase | NAD + 3-Isopropylmalate <-> NADH + H+ + 2-isopropyl-3-oxosuccinate | stroma_0 | 1.1.1.85 | WOXY01000370.1 | -
2-Oxo-4-methyl-3-carboxypentanoate decarboxylation | H+ + 2-isopropyl-3-oxosuccinate -> CO2 + 4MOP | stroma_0 | - | KAF6248356.1 or KAF8067245.1 | -
pyruvate 2 oxobutanoate acetaldehydetransferase decarboxylating d0 | Pyruvate + H+ + 2-Oxobutyrate -> CO2 + 2-Aceto-2-hydroxybutanoate | stroma_0 | 2.2.1.6 | KAF6257815.1 or KAF8065525.1 or KAF8073231.1 or KAF6255869.1 | -
pyruvate pyruvate acetaldehydetransferase decarboxylating d0 | 2 Pyruvate + H+ -> CO2 + (2S)-2-hydroxy-2-methyl-3-oxobutanoate | stroma_0 | 2.2.1.6, 4.1.3.18 | unknown gene | -
2 3 Dihydroxy 3 methylvalerate dehydratase d0 | 2,3-Dihydroxy-3-methylvalerate -> H2O + 3MOP | stroma_0 | 4.2.1.9 | WOXY01001796.1 or WOXY01000925.1 | -
3 carboxy 3 hydroxy 4 methylpentanoate 3 methyl 2 oxobutanoate lyase CoA acetylating d0 | H2O + Acetyl-CoA + 3-Methyl-2-oxobutanoate -> CoA + H+ + 2-Isopropylmalate | stroma_0 | 2.3.3.13, 4.1.3.12 | FNXT01000207.1 | -